AGORA2 Escherichia coli 2853500: Glycolysis/gluconeogenesis
Organism: Escherichia coli 2853500
38 reactions and 66 genes.

1. 6-phospho-beta-glucosidase, EC 3.2.1.86
   Water + Salicin 6-phosphate => 2-(Hydroxymethyl)phenol + D-Glucose 6-phosphate  (cytosol)
   Genes: WP_001344773.1 or EC2853500_RS07080 or EC2853500_RS15925 or WP_000110316.1 or WP_000012618.1 or WP_001362685.1 or EC2853500_RS03325

2. alpha-D-Glucose 6-phosphate ketol-isomerase, EC 5.3.1.9
   D-Glucose 6-phosphate <=> beta-D-glucose 6-phosphate  (cytosol)
   Genes: EC2853500_RS01945 or WP_000790009.1

3. beta-D-Glucose 6-phosphate ketol-isomerase, EC 5.3.1.9
   beta-D-glucose 6-phosphate <=> D-Fructose 6-phosphate  (cytosol)
   Genes: EC2853500_RS01945 or WP_000790009.1

4. Phosphofructokinase, EC 2.7.1.11
   ATP + D-Fructose 6-phosphate => ADP + D-Fructose 1,6-bisphosphate + proton  (cytosol)
   Genes: 1116020.3.2118_23.peg or 1116020.3.982_22.peg

5. Fructose-Bisphosphate Aldolase, EC 4.1.2.13
   D-Fructose 1,6-bisphosphate <=> Dihydroxyacetone phosphate + Glyceraldehyde 3-phosphate  (cytosol)
   Genes: 1116020.3.2485_4.peg or 1116020.3.3576_5.peg or 1116020.3.4115_5.peg

6. Triose-Phosphate Isomerase, EC 5.3.1.1
   Dihydroxyacetone phosphate <=> Glyceraldehyde 3-phosphate  (cytosol)
   Genes: 1116020.3.985_45.peg

7. Glyceraldehyde-3-Phosphate Dehydrogenase, EC 1.2.1.12, 1.2.1.59
   Glyceraldehyde 3-phosphate + Nicotinamide adenine dinucleotide + hydrogenphosphate <=> 3-Phospho-D-glyceroyl phosphate + proton + Nicotinamide adenine dinucleotide - reduced  (cytosol)
   Genes: 1116020.3.2023_11.peg

8. Acylphosphatase, EC 3.6.1.7
   3-Phospho-D-glyceroyl phosphate + Water => 3-Phospho-D-glycerate + proton + hydrogenphosphate  (cytosol)
   Genes: EC2853500_RS17315

9. Phosphoglycerate Kinase, EC 2.7.2.3
   3-Phospho-D-glycerate + ATP <=> 3-Phospho-D-glyceroyl phosphate + ADP  (cytosol)
   Genes: 1116020.3.3577_30.peg

10. Diphosphoglyceromutase, EC 5.4.2.4
   3-Phospho-D-glyceroyl phosphate <=> 2,3-bisphosphonato-D-glycerate(5-) + proton  (cytosol)
   Genes: EC2853500_RS12255

11. Phosphoglycerate Mutase, EC 5.4.2.1, 5.4.2.11, 5.4.2.12
   D-Glycerate 2-phosphate <=> 3-Phospho-D-glycerate  (cytosol)
   Genes: 1116020.3.1057_33.peg or 1116020.3.5076_33.peg

12. Fructose-Bisphosphatase, EC 3.1.3.11
   D-Fructose 1,6-bisphosphate + Water => D-Fructose 6-phosphate + hydrogenphosphate  (cytosol)
   Genes: 1116020.3.3581_10.peg or 1116020.3.4907_8.peg or 1116020.3.991_10.peg

13. Glucose-6-Phosphate Isomerase, EC 5.3.1.9
   D-Glucose 6-phosphate <=> D-Fructose 6-phosphate  (cytosol)
   Genes: 1116020.3.4663_27.peg

14. phosphoglucomutase, EC 5.4.2.2
   beta D-Glucose 1-phosphate <=> beta-D-glucose 6-phosphate  (cytosol)
   Genes: (EC2853500_RS14580 or WP_000775799.1) or (WP_000775799.1 or EC2853500_RS14580)

15. Phosphoglucomutase, EC 5.4.2.2, 5.4.2.5, 5.4.2.8
   D-Glucose 1-phosphate <=> D-Glucose 6-phosphate  (cytosol)
   Genes: (EC2853500_RS19360 or WP_001295675.1) or (EC2853500_RS14580 or WP_000775799.1)

16. Salicin 6 phosphate glucohydrolase, EC 3.2.1.86
   Water + Salicin 6-phosphate => 2-(Hydroxymethyl)phenol + beta-D-glucose 6-phosphate  (cytosol)
   Genes: EC2853500_RS08095 or (EC2853500_RS03325 or WP_001362685.1 or WP_000012618.1 or EC2853500_RS07080 or EC2853500_RS15925 or WP_000110316.1 or WP_001344773.1) or (WP_001344773.1 or EC2853500_RS07080 or WP_000110316.1 or EC2853500_RS15925 or WP_000012618.1 or WP_001362685.1 or EC2853500_RS03325)

17. Arbutin 6-phosphate glucohydrolase, EC 3.2.1.86
   Arbutin 6-phosphate + Water => D-Glucose 6-phosphate + Hydroquinone  (cytosol)
   Genes: WP_000110316.1 or EC2853500_RS15925 or EC2853500_RS07080 or WP_001344773.1 or EC2853500_RS03325 or WP_001362685.1 or WP_000012618.1

18. Arbutin 6-phosphate glucohydrolase, EC 3.2.1.86
   Arbutin 6-phosphate + Water => beta-D-glucose 6-phosphate + Hydroquinone  (cytosol)
   Genes: EC2853500_RS08095 or (EC2853500_RS15925 or WP_000110316.1 or EC2853500_RS07080 or WP_001344773.1 or EC2853500_RS03325 or WP_001362685.1 or WP_000012618.1) or (WP_001344773.1 or EC2853500_RS07080 or EC2853500_RS15925 or WP_000110316.1 or WP_000012618.1 or WP_001362685.1 or EC2853500_RS03325)

19. alpha-D-Hexose 1-phosphate 1,6-phosphomutase
   alpha-D-Hexose 1-phosphate <=> alpha-D-Hexose 6-phosphate  (cytosol)
   Genes: WP_000775799.1 or EC2853500_RS14580

20. alcohol dehydrogenase (ethanol), EC 1.1.1.1, 1.1.1.71
   Ethanol + Nicotinamide adenine dinucleotide <=> Acetaldehyde + proton + Nicotinamide adenine dinucleotide - reduced  (cytosol)
   Genes: (EC2853500_RS03975 or WP_000737340.1 or EC2853500_RS00675 or EC2853500_RS16310 or EC2853500_RS21020 or EC2853500_RS14955) or (EC2853500_RS03975 or WP_000737340.1 or EC2853500_RS00675 or EC2853500_RS21020 or EC2853500_RS16310 or EC2853500_RS14955)

21. Aldehyde Dehydrogenase (Acetaldehyde, NAD), EC 1.2.1.3, 1.2.1.5
   Acetaldehyde + Water + Nicotinamide adenine dinucleotide => Acetate + 2 proton + Nicotinamide adenine dinucleotide - reduced  (cytosol)
   Genes: WP_001075711.1 or WP_000183978.1 or WP_000115948.1 or WP_000153502.1

22. Acetyl Coenzyme A Synthetase, EC 6.2.1.1
   Acetate + ATP + Coenzyme A => Acetyl-CoA + AMP + Diphosphate  (cytosol)
   Genes: EC2853500_RS01720 or WP_000078239.1

23. pyruvate dehydrogenase (dihydrolipoamide) reversible, EC 2.3.1.12
   S-Acetyldihydrolipoamide + Coenzyme A <=> Acetyl-CoA + dihydrolipoamide  (cytosol)
   Genes: EC2853500_RS22060

24. pyruvate dehydrogenase (dihydrolipoamide dehydrogenase), EC 1.8.1.4
   dihydrolipoamide + Nicotinamide adenine dinucleotide => proton + lipoamide + Nicotinamide adenine dinucleotide - reduced  (cytosol)
   Genes: EC2853500_RS22055 or EC2853500_RS22055 or EC2853500_RS21135

25. aldehyde dehydrogenase D glyceraldehyde NAD
   D-Glyceraldehyde + Water + Nicotinamide adenine dinucleotide => D-glycerate + 2 proton + Nicotinamide adenine dinucleotide - reduced  (cytosol)
   Genes: WP_000115948.1 or WP_000153502.1 or WP_000183978.1 or WP_001075711.1

26. 6-phospho-beta-glucosidase, EC 3.2.1.86
   6-Phospho-beta-D-glucosyl-(1,4)-D-glucose + Water => D-Glucose 6-phosphate + D-glucose  (cytosol)
   Genes: (EC2853500_RS03325 or WP_001362685.1 or WP_000012618.1 or WP_000110316.1 or EC2853500_RS15925 or EC2853500_RS07080 or WP_001344773.1) or (EC2853500_RS07080 or WP_000110316.1 or EC2853500_RS15925 or WP_001344773.1 or EC2853500_RS03325 or WP_000012618.1 or WP_001362685.1)

27. aldose 1-epimerase (glucose), reversible, EC 5.1.3.3
   beta D-glucose <=> D-glucose  (cytosol)
   Genes: (EC2853500_RS18620 or WP_001167553.1) or EC2853500_RS18605

28. Hexokinase (D-Glucose:ATP), EC 2.7.1.1, 2.7.1.2
   ATP + D-glucose => ADP + D-Glucose 6-phosphate + proton  (cytosol)
   Genes: WP_001566644.1 or EC2853500_RS09735

29. Enolase, EC 4.2.1.11
   D-Glycerate 2-phosphate <=> Water + Phosphoenolpyruvate  (cytosol)
   Genes: 1116020.3.3402_3.peg

30. Pyruvate Kinase, EC 2.7.1.40
   ADP + proton + Phosphoenolpyruvate => ATP + Pyruvate  (cytosol)
   Genes: 1116020.3.2166_36.peg or 1116020.3.4562_36.peg

31. L-Lactate Dehydrogenase, EC 1.1.1.27
   L-lactate + Nicotinamide adenine dinucleotide <=> proton + Nicotinamide adenine dinucleotide - reduced + Pyruvate  (cytosol)
   Genes: EC2853500_RS03885 or EC2853500_RS03885

32. phosphoenolpyruvate synthase, EC 2.7.9.2
   ATP + Water + Pyruvate => AMP + 2 proton + Phosphoenolpyruvate + hydrogenphosphate  (cytosol)
   Genes: EC2853500_RS13680 or WP_000069375.1

33. fructose-1-phosphate kinase, EC 2.7.1.56
   ATP + D-Fructose 1-phosphate => ADP + D-Fructose 1,6-bisphosphate + proton  (cytosol)
   Genes: ((WP_000091263.1 or EC2853500_RS10945) and unknown gene) or (WP_000053418.1 or EC2853500_RS18615)

34. Glucose-1-phosphatase, irreversible
   D-Glucose 1-phosphate + Water => D-glucose + hydrogenphosphate  (cytosol)
   Genes: EC2853500_RS17150

35. glucose-1-phosphate adenylyltransferase, EC 2.7.7.27
   ATP + D-Glucose 1-phosphate + proton => ADP alpha-D-glucoside(2-) + Diphosphate  (cytosol)
   Genes: unknown gene and (WP_000253975.1 or EC2853500_RS04810)

36. ATPD-glucose 6-phosphotransferase, EC 2.7.1.1
   ATP + beta D-glucose => ADP + beta-D-glucose 6-phosphate + proton  (cytosol)
   Genes: WP_001566644.1 or EC2853500_RS09735

37. 3-Phospho-D-erythronate hydro-lyase
   3-Phospho-D-erythronate <=> Water + Phosphoenol-4-deoxy-3-tetrulosonate  (cytosol)
   Genes: WP_001480570.1 or EC2853500_RS10525

38. Phosphofructokinase, EC 2.7.1.11
   ATP + D-Tagatose 6-phosphate => ADP + proton + D-Tagatose 1,6-biphosphate  (cytosol)
   Genes: (unknown gene and (WP_000091263.1 or EC2853500_RS10945)) or EC2853500_RS18985 or (EC2853500_RS18615 or WP_000053418.1)